Phenylalanine, tyrosine and tryptophan biosynthesis - Bifidobacterium animalis RH
KEGG pathway banm00400
Organism: Bifidobacterium animalis RH (Prokaryotes > Bacteria > Actinomycetota > Bifidobacterium)
Genes are placed on KEGG's reference pathway by orthology. The organism may not use every step.
Class: Metabolism > Amino acid metabolism

Shikimate pathway, phosphoenolpyruvate + erythrose-4P => chorismate (module M00022, partly present)
1) Phosphoenolpyruvate + D-Erythrose 4-phosphate => 2-Dehydro-3-deoxy-D-arabino-heptonate 7-phosphate. Phosphoenolpyruvate + D-Erythrose 4-phosphate + H2O <=> 2-Dehydro-3-deoxy-D-arabino-heptonate 7-phosphate + Orthophosphate (R01826, EC 2.5.1.54). Catalysed by 3-deoxy-7-phosphoheptulonate synthase: EN10_01710, EN10_01720.
2) 2-Dehydro-3-deoxy-D-arabino-heptonate 7-phosphate => 3-Dehydroquinate. 2-Dehydro-3-deoxy-D-arabino-heptonate 7-phosphate <=> 3-Dehydroquinate + Orthophosphate (R03083, EC 4.2.3.4). Catalysed by shikimate kinase / 3-dehydroquinate synthase: EN10_04745.
3) 3-Dehydroquinate <=> 3-Dehydroshikimate. 3-Dehydroquinate <=> 3-Dehydroshikimate + H2O (R03084, EC 4.2.1.10). Catalysed by 3-dehydroquinate dehydratase II: EN10_04740.
4) 3-Dehydroshikimate <=> Shikimate. Reaction R02413. No gene is listed for this step.
5) Shikimate => Shikimate 3-phosphate. ATP + Shikimate <=> ADP + Shikimate 3-phosphate (R02412, EC 2.7.1.71). Catalysed by shikimate kinase / 3-dehydroquinate synthase: EN10_04745.
6) Shikimate 3-phosphate <=> 5-O-(1-Carboxyvinyl)-3-phosphoshikimate. Phosphoenolpyruvate + Shikimate 3-phosphate <=> Orthophosphate + 5-O-(1-Carboxyvinyl)-3-phosphoshikimate (R03460, EC 2.5.1.19). Catalysed by 3-phosphoshikimate 1-carboxyvinyltransferase: EN10_04940.
7) 5-O-(1-Carboxyvinyl)-3-phosphoshikimate => Chorismate. 5-O-(1-Carboxyvinyl)-3-phosphoshikimate <=> Chorismate + Orthophosphate (R01714, EC 4.2.3.5). Catalysed by chorismate synthase: EN10_04750.

Phenylalanine biosynthesis, chorismate => phenylpyruvate => phenylalanine (module M00024, partly present)
1) Chorismate <=> Prephenate (R01715, EC 5.4.99.5). Catalysed by chorismate mutase: EN10_07415; chorismate mutase / prephenate dehydratase: EN10_05835.
2) Prephenate => Phenylpyruvate. Prephenate <=> Phenylpyruvate + H2O + CO2 (R01373, EC 4.2.1.51). Catalysed by chorismate mutase / prephenate dehydratase: EN10_05835.
3) Phenylpyruvate <=> L-Phenylalanine. L-Phenylalanine + 2-Oxoglutarate <=> Phenylpyruvate + L-Glutamate (R00694, EC 2.6.1.1, 2.6.1.9). Catalysed by aspartate aminotransferase: EN10_01555; histidinol-phosphate aminotransferase: EN10_06215; aspartate aminotransferase: EN10_01300.

Tyrosine biosynthesis, chorismate => HPP => tyrosine (module M00025, partly present)
1) Chorismate <=> Prephenate. Reaction R01715 (EN10_07415, EN10_05835), as in step 1 of module M00024.
2) Prephenate <=> 3-(4-Hydroxyphenyl)pyruvate. Prephenate + NAD+ <=> 3-(4-Hydroxyphenyl)pyruvate + CO2 + NADH + H+ (R01728, EC 1.3.1.12). Catalysed by prephenate dehydrogenase: EN10_05830.
3) 3-(4-Hydroxyphenyl)pyruvate <=> L-Tyrosine. L-Tyrosine + 2-Oxoglutarate <=> 3-(4-Hydroxyphenyl)pyruvate + L-Glutamate (R00734, EC 2.6.1.1, 2.6.1.9). Catalysed by aspartate aminotransferase: EN10_01555; histidinol-phosphate aminotransferase: EN10_06215; aspartate aminotransferase: EN10_01300.

Further reactions
Chorismate => Anthranilate. Chorismate + Ammonia <=> Anthranilate + Pyruvate + H2O (R00985, EC 4.1.3.27). Catalysed by anthranilate synthase component I: EN10_03980.
Chorismate => Anthranilate. Chorismate + L-Glutamine <=> Anthranilate + Pyruvate + L-Glutamate (R00986, EC 4.1.3.27). Catalysed by anthranilate synthase component I: EN10_03980.
Anthranilate <=> N-(5-Phospho-D-ribosyl)anthranilate. N-(5-Phospho-D-ribosyl)anthranilate + Diphosphate <=> Anthranilate + 5-Phospho-alpha-D-ribose 1-diphosphate (R01073, EC 2.4.2.18). Catalysed by anthranilate phosphoribosyltransferase: EN10_05620.
N-(5-Phospho-D-ribosyl)anthranilate <=> 1-(2-Carboxyphenylamino)-1-deoxy-D-ribulose 5-phosphate (R03509, EC 5.3.1.24). Catalysed by phosphoribosyl isomerase A: EN10_06195.
Indoleglycerol phosphate <=> L-Tryptophan. L-Serine + Indoleglycerol phosphate <=> L-Tryptophan + D-Glyceraldehyde 3-phosphate + H2O (R02722, EC 4.2.1.20). Catalysed by tryptophan synthase alpha chain: EN10_04005; tryptophan synthase beta chain: EN10_04000.
L-Arogenate => L-Phenylalanine. L-Arogenate <=> L-Phenylalanine + H2O + CO2 (R00691, EC 4.2.1.51). Catalysed by chorismate mutase / prephenate dehydratase: EN10_05835.
Indoleglycerol phosphate <=> Indole. Indoleglycerol phosphate <=> Indole + D-Glyceraldehyde 3-phosphate (R02340, EC 4.2.1.20). Catalysed by tryptophan synthase alpha chain: EN10_04005; tryptophan synthase beta chain: EN10_04000.
Indole => L-Tryptophan. L-Serine + Indole <=> L-Tryptophan + H2O (R00674, EC 4.2.1.20). Catalysed by tryptophan synthase alpha chain: EN10_04005; tryptophan synthase beta chain: EN10_04000.
